Transport, Outer Membrane in an organism or community that the file does not name
Subsystem of CHCC6086 (Chrats-Melkonian/mi_cheese), a genome-scale metabolic model of an organism or community that the file does not name. It holds 3 reactions and 2 genes.
The model file names no subsystems; reactions are grouped by the subsystem or pathway that their identifiers have in BiGG, VMH, KEGG or MetaCyc, so a group may be only a fragment of its pathway.

1. Fe-enterobactin transport via ton system (extracellular)
   Fe-enterobactin [extracellular space] + H+ [periplasm] → H+ [cytosol] + Fe-enterobactin [periplasm]

2. 4-hydroxyphenylacetate transport via diffusion (extracellular to periplasm)
   4-Hydroxyphenylacetate [extracellular space] ⇌ 4-Hydroxyphenylacetate [periplasm]
   Genes: CHCC6086_ID_2_72

3. Salmochelin S4 Fe III transport via ton system extracellular
   H+ [periplasm] + Salmochelin-S4-Fe-III [extracellular space] → H+ [cytosol] + Salmochelin-S4-Fe-III [periplasm]
   Genes: CHCC6086_ID_6_147